Lactobacillus sp. UMNPBX8 (Tjmoutinho/Lactobacillus): Exchange and demand reactions
Organism: Lactobacillus sp. UMNPBX8
92 reactions.

Boundary reactions, extracellular, both ways: H+; L-methionine R-oxide; Pb; Glycine; L-alanylglycine; ala-L-Thr-L; ala-L-glu-L; Salicin; Cd2+; GLUM; D-Fructose; Glycerol-3-phosphate; H2O; Cu2+; D-Mannitol; Cys-Gly; Maltose; Glycerol; Gly-Met; Phosphate; L-Methionine; Zn2+; ala-L-asp-L; Sucrose; Dulcose; Gly-Phe; D-Serine; L-Glutamate; GABA; L-Serine; D-Methionine; N-Acetyl-D-glucosamine; Gly-Cys; Ursin; XAN; Gly-Gln; Riboflavin; Amylotriose; Sorbitol; D-Alanine; Mg; L-Malate; Na+; D-Mannose; Gly-Tyr; fe3; Co2+; L-Methionine S-oxide; 2-Oxoglutarate; Hg2+; Ala-Leu; gly-asp-L; D-Glucose; TRHL; HYXN; gly-pro-L; Maltohexaose; Gly-Leu; O2; gly-glu-L; Ala-Gln; Uracil; L-Glutamine; met-L-ala-L; gly-asn-L; K+; Ala-His; Thiamin; CELB; CO2; Spermidine; Cl-; L-Valine; L-Arginine; Heme; NADP; Menaquinone 7; Dephospho-CoA; L-Tryptophan; ocdca; Cobinamide; Ca2+; Sulfate; L-Lysine; Folate; L-Isoleucine; Mn2+; CoA; meso-2,6-Diaminopimelate; Putrescine; Guanosine.
Boundary reactions, cytosol, both ways: Biomass.